Sulfur cycle - Sinorhizobium fredii HH103
KEGG pathway sfh01320
Organism: Sinorhizobium fredii HH103 (Prokaryotes > Bacteria > Alphaproteobacteria > Sinorhizobium)
The steps and any description are KEGG's general ones. This genome's genes are matched to them by orthology.
Class: Pathway map

Assimilatory sulfate reduction, sulfate => H2S (module M00176, partly present)
1. Sulfate => Adenylyl sulfate. ATP + Sulfate <=> Diphosphate + Adenylyl sulfate (R00529, EC 2.7.7.4). Catalysed by bifunctional enzyme CysN/CysC: nodQ (SFHH103_05963); sulfate adenylyltransferase subunit 1: cysN (SFHH103_00633); sulfate adenylyltransferase subunit 2: cysd1 (SFHH103_00634), nodP (SFHH103_05964).
2. Adenylyl sulfate => 3'-Phosphoadenylyl sulfate. ATP + Adenylyl sulfate <=> ADP + 3'-Phosphoadenylyl sulfate (R00509, EC 2.7.1.25). Catalysed by bifunctional enzyme CysN/CysC: nodQ.
3. 3'-Phosphoadenylyl sulfate => Sulfite. Thioredoxin + 3'-Phosphoadenylyl sulfate <=> Thioredoxin disulfide + Sulfite + Adenosine 3',5'-bisphosphate (R02021, EC 1.8.4.8). Catalysed by phosphoadenosine phosphosulfate reductase: cysH (SFHH103_00635).
4. Sulfite => Hydrogen sulfide. Hydrogen sulfide + 3 NADP+ + 3 H2O <=> Sulfite + 3 NADPH + 3 H+ (R00858, EC 1.8.1.2). Catalysed by sulfite reductase (NADPH) hemoprotein beta-component: cysI (SFHH103_01193).

Further reactions
- Thiosulfate => Tetrathionate. 2 Thiosulfate + 2 Ferricytochrome c <=> Tetrathionate + 2 Ferrocytochrome c (R00029, EC 1.8.2.2). Catalysed by thiosulfate dehydrogenase: SFHH103_05255.
- Thiosulfate => Sulfate. Thiosulfate + 5 H2O + 8 Ferricytochrome c <=> 2 Sulfate + 8 Ferrocytochrome c + 10 H+ (R10151). Catalysed by sulfur-oxidizing protein SoxY: soxY (SFHH103_05246); sulfur-oxidizing protein SoxZ: soxZ (SFHH103_05247).
- Hydrogen sulfide => Sulfur. Hydrogen sulfide + 2 Ferricytochrome c <=> Sulfur + 2 Ferrocytochrome c + 2 H+ (R09499, EC 1.8.2.3). Catalysed by sulfide dehydrogenase [flavocytochrome c] flavoprotein chain: soxF (SFHH103_05249).
- Hydrogen sulfide => L-Cysteine. O-Acetyl-L-serine + Hydrogen sulfide <=> L-Cysteine + Acetate (R00897, EC 2.5.1.47). Catalysed by cysteine synthase: cysK2 (SFHH103_01390), cysK1 (SFHH103_03935).

Modules complete in this genome
- Cysteine biosynthesis, serine => cysteine (M00021)
